Cardiolipin Biosynthesis CL(10:0/10:0/10:0/a-13:0) (SMP0596545)

Organism: Rattus norvegicus
Category: Metabolite Pathway / Metabolic
Propagated by homology from SMP0175291

Description
Cardiolipin (CL) is an important component of the inner mitochondrial membrane where it constitutes about 20% of the total lipid composition. It is essential for the optimal function of numerous enzymes that are involved in mitochondrial energy metabolism (Wikipedia). Cardiolipin biosynthesis occurs mainly in the mitochondria, but there also exists an alternative synthesis route for CDP-diacylglycerol that takes place in the endoplasmic reticulum. This second route may supplement this pathway. All membrane-localized enzymes are coloured dark green in the image. First, dihydroxyacetone phosphate (or glycerone phosphate) from glycolysis is used by the cytosolic enzyme glycerol-3-phosphate dehydrogenase [NAD(+)] to synthesize sn-glycerol 3-phosphate. Second, the mitochondrial outer membrane enzyme glycerol-3-phosphate acyltransferase esterifies an acyl-group to the sn-1 position of sn-glycerol 3-phosphate to form 1-acyl-sn-glycerol 3-phosphate (lysophosphatidic acid or LPA). Third, the enzyme 1-acyl-sn-glycerol-3-phosphate acyltransferase converts LPA into phosphatidic acid (PA or 1,2-diacyl-sn-glycerol 3-phosphate) by esterifying an acyl-group to the sn-2 position of the glycerol backbone. PA is then transferred to the inner mitochondrial membrane to continue cardiolipin synthesis. Fourth, magnesium-dependent phosphatidate cytidylyltransferase catalyzes the conversion of PA into CDP-diacylglycerol. Fifth, CDP-diacylglycerol--glycerol-3-phosphate 3-phosphatidyltransferase synthesizes phosphatidylglycerophosphate (PGP). Sixth, phosphatidylglycerophosphatase and protein-tyrosine phosphatase dephosphorylates PGP to form phosphatidylglycerol (PG). Last, cardiolipin synthase catalyzes the synthesis of cardiolipin by transferring a phosphatidyl group from a second CDP-diacylglycerol to PG. It requires a divalent metal cation cofactor.

References
PMID 15057822, PMID 22673903, PMID 15489334, PMID 15632090